# Aminoacyl-tRNA biosynthesis - Bacillus cereus AH820
KEGG pathway bcu00970
Organism: Bacillus cereus AH820 (Prokaryotes > Bacteria > Bacilli > Bacillus)
Derived from the reference map by orthology, which does not show that the pathway is active here.
Class: Genetic Information Processing > Translation

Reactions
L-Asparaginyl-tRNA(Asn) => L-Aspartyl-tRNA(Asn). L-Asparaginyl-tRNA(Asn) + L-Glutamate + Orthophosphate + ADP <=> L-Aspartyl-tRNA(Asn) + L-Glutamine + ATP + H2O (R04212, EC 6.3.5.6). Catalysed by aspartyl-tRNA(Asn)/glutamyl-tRNA(Gln) amidotransferase subunit A: gatA (BCAH820_0353); aspartyl-tRNA(Asn)/glutamyl-tRNA(Gln) amidotransferase subunit B: gatB (BCAH820_0354); aspartyl-tRNA(Asn)/glutamyl-tRNA(Gln) amidotransferase subunit C: gatC (BCAH820_0352).
L-Glutamate => L-Glutamyl-tRNA(Gln). ATP + L-Glutamate + tRNA(Gln) <=> AMP + Diphosphate + L-Glutamyl-tRNA(Gln) (R03651, EC 6.1.1.24). Catalysed by nondiscriminating glutamyl-tRNA synthetase: gltX (BCAH820_0098).
Glutaminyl-tRNA => L-Glutamyl-tRNA(Gln). Glutaminyl-tRNA + L-Glutamate + Orthophosphate + ADP <=> L-Glutamyl-tRNA(Gln) + L-Glutamine + ATP + H2O (R03905, EC 6.3.5.7). Catalysed by aspartyl-tRNA(Asn)/glutamyl-tRNA(Gln) amidotransferase subunit A: gatA; aspartyl-tRNA(Asn)/glutamyl-tRNA(Gln) amidotransferase subunit B: gatB; aspartyl-tRNA(Asn)/glutamyl-tRNA(Gln) amidotransferase subunit C: gatC.
L-Glutamate => L-Glutamyl-tRNA(Glu). tRNA(Glu) + L-Glutamate + ATP <=> L-Glutamyl-tRNA(Glu) + Diphosphate + AMP (R05578, EC 6.1.1.24). Catalysed by nondiscriminating glutamyl-tRNA synthetase: gltX.

Other genes on the map
BCAH820_0008: tRNA-Ala [K14218]
BCAH820_0029: tRNA-Ala [K14218]
BCAH820_0175: tRNA-Ala [K14218]
BCAH820_0787: tRNA-Ala [K14218]
BCAH820_4995: tRNA-Ala [K14218]
BCAH820_0277: tRNA-Arg [K14219]
BCAH820_0785: tRNA-Arg [K14219]
BCAH820_4566: tRNA-Arg [K14219]
BCAH820_4997: tRNA-Arg [K14219]
BCAH820_5228: tRNA-Arg [K14219]
BCAH820_0167: tRNA-Asn [K14220]
BCAH820_0269: tRNA-Asn [K14220]
BCAH820_0524: tRNA-Asn [K14220]
BCAH820_4984: tRNA-Asn [K14220]
BCAH820_0273: tRNA-Asp [K14221]
BCAH820_0283: tRNA-Asp [K14221]
BCAH820_0530: tRNA-Asp [K14221]
BCAH820_0791: tRNA-Asp [K14221]
BCAH820_4990: tRNA-Asp [K14221]
BCAH820_5574: tRNA-Asp [K14221]
BCAH820_0538: tRNA-Cys [K14222]
BCAH820_0172: tRNA-Gln [K14223]
BCAH820_0274: tRNA-Gln [K14223]
BCAH820_0536: tRNA-Gln [K14223]
BCAH820_0780: tRNA-Gln [K14223]
BCAH820_0069: tRNA-Glu [K14224]
BCAH820_0169: tRNA-Glu [K14224]
BCAH820_0271: tRNA-Glu [K14224]
BCAH820_0526: tRNA-Glu [K14224]
BCAH820_0796: tRNA-Glu [K14224]
BCAH820_4982: tRNA-Glu [K14224]
BCAH820_5575: tRNA-Glu [K14224]
BCAH820_0174: tRNA-Gly [K14225]
BCAH820_0279: tRNA-Gly [K14225]
BCAH820_0537: tRNA-Gly [K14225]
BCAH820_0545: tRNA-Gly [K14225]
BCAH820_0783: tRNA-Gly [K14225]
BCAH820_4567: tRNA-Gly [K14225]
BCAH820_4986: tRNA-Gly [K14225]
BCAH820_4999: tRNA-Gly [K14225]
BCAH820_0535: tRNA-His [K14226]
BCAH820_5001: tRNA-His [K14226]
BCAH820_0007: tRNA-Ile [K14227]
BCAH820_0028: tRNA-Ile [K14227]
BCAH820_0795: tRNA-Ile [K14227]
BCAH820_4985: tRNA-Ile [K14227]
BCAH820_0276: tRNA-Leu [K14228]
BCAH820_0539: tRNA-Leu [K14228]
BCAH820_0782: tRNA-Leu [K14228]
BCAH820_0784: tRNA-Leu [K14228]
BCAH820_4998: tRNA-Leu [K14228]
BCAH820_5000: tRNA-Leu [K14228]
BCAH820_0173: tRNA-Lys [K14229]
BCAH820_0275: tRNA-Lys [K14229]
BCAH820_0781: tRNA-Lys [K14229]
BCAH820_4987: tRNA-Lys [K14229]
BCAH820_5576: tRNA-Lys [K14229]
BCAH820_0068: tRNA-Met [K14230]
BCAH820_0282: tRNA-Met [K14230]
BCAH820_0529: tRNA-Met [K14230]
BCAH820_0790: tRNA-Met [K14230]
BCAH820_4296: tRNA-Met [K14230]
BCAH820_4991: tRNA-Met [K14230]
BCAH820_4993: tRNA-Met [K14230]
BCAH820_4994: tRNA-Met [K14230]
BCAH820_0531: tRNA-Phe [K14231]
BCAH820_0792: tRNA-Phe [K14231]
BCAH820_4989: tRNA-Phe [K14231]
BCAH820_5573: tRNA-Phe [K14231]
BCAH820_0278: tRNA-Pro [K14232]
BCAH820_0786: tRNA-Pro [K14232]
BCAH820_4996: tRNA-Pro [K14232]
BCAH820_0017: tRNA-Ser [K14233]
BCAH820_0270: tRNA-Ser [K14233]
BCAH820_0525: tRNA-Ser [K14233]
BCAH820_0788: tRNA-Ser [K14233]
BCAH820_0789: tRNA-Ser [K14233]
BCAH820_4983: tRNA-Ser [K14233]
BCAH820_4992: tRNA-Ser [K14233]
BCAH820_0168: tRNA-Thr [K14234]
BCAH820_0532: tRNA-Thr [K14234]
BCAH820_0793: tRNA-Thr [K14234]
BCAH820_4988: tRNA-Thr [K14234]
BCAH820_5002: tRNA-Thr [K14234]
BCAH820_0534: tRNA-Trp [K14235]
BCAH820_0794: tRNA-Trp [K14235]
BCAH820_0171: tRNA-Tyr [K14236]
BCAH820_0533: tRNA-Tyr [K14236]
BCAH820_0779: tRNA-Tyr [K14236]
BCAH820_0170: tRNA-Val [K14237]
BCAH820_0272: tRNA-Val [K14237]
BCAH820_0527: tRNA-Val [K14237]
BCAH820_0778: tRNA-Val [K14237]
BCAH820_1350: tRNA-Val [K14237]
BCAH820_5003: tRNA-Val [K14237]
